Pathway: Starch and sucrose metabolism - Bradyrhizobium sp. BWA-3-5
KEGG pathway brab00500
Organism: Bradyrhizobium sp. BWA-3-5 (Prokaryotes > Bacteria > Alphaproteobacteria > Bradyrhizobium)
Derived from the reference map by orthology, which does not show that the pathway is active here.
Only part of this genome's gene assignments is listed here.
Class: Metabolism > Carbohydrate metabolism

[Trehalose biosynthesis, D-glucose-1P => trehalose (module M00565, partly present)]
Step 1: D-Glucose 1-phosphate => ADP-glucose. Reaction R00948.
Step 2: ADP-glucose => Amylose. ADP-glucose + Amylose <=> ADP + Amylose (R02421, EC 2.4.1.21). Catalysed by starch synthase: glgA (RX331_29315).
Step 3: Amylose => Starch. Reaction R02110.
Step 4: Starch => Maltodextrin. Starch + n H2O <=> (n+1) Maltodextrin (R11261, EC 3.2.1.68). Catalysed by isoamylase: glgX (RX331_05065), glgX (RX331_31910).
Step 5: Maltodextrin <=> 1-alpha-D-[(1->4)-alpha-D-Glucosyl](n-1)-alpha-D-glucopyranoside (R01824, EC 5.4.99.15). Catalysed by (1->4)-alpha-D-glucan 1-alpha-D-glucosylmutase: treY (RX331_31920).
Step 6: 1-alpha-D-[(1->4)-alpha-D-Glucosyl](n-1)-alpha-D-glucopyranoside => alpha,alpha-Trehalose. 1-alpha-D-[(1->4)-alpha-D-Glucosyl](n-1)-alpha-D-glucopyranoside + H2O <=> alpha,alpha-Trehalose + Maltodextrin (R11256, EC 3.2.1.141). Catalysed by maltooligosyltrehalose trehalohydrolase: treZ (RX331_31915).

[Further reactions]
- D-Glucose 1-phosphate => UDP-glucose. UTP + D-Glucose 1-phosphate <=> Diphosphate + UDP-glucose (R00289, EC 2.7.7.9). Catalysed by UTP--glucose-1-phosphate uridylyltransferase: galU (RX331_34835).
- Starch => D-Glucose 1-phosphate. Starch + Orthophosphate <=> Amylose + D-Glucose 1-phosphate (R02111, EC 2.4.1.1). Catalysed by 4-alpha-glucanotransferase: malQ (RX331_31895).
- D-Glucose 1-phosphate <=> D-Glucose 6-phosphate (R08639, EC 5.4.2.2). Catalysed by phosphoglucomutase: pgm (RX331_33610).
- alpha,alpha'-Trehalose 6-phosphate => alpha,alpha-Trehalose. alpha,alpha'-Trehalose 6-phosphate + H2O <=> alpha,alpha-Trehalose + Orthophosphate (R02778, EC 3.1.3.12). Catalysed by trehalose 6-phosphate phosphatase: otsB (RX331_02470).
- Starch <=> Dextrin + Maltose (R02112, EC 3.2.1.1). Catalysed by maltose alpha-D-glucosyltransferase / alpha-amylase: treS (RX331_31900).
- Maltose <=> alpha,alpha-Trehalose (R01557, EC 5.4.99.16). Catalysed by maltose alpha-D-glucosyltransferase / alpha-amylase: treS.
- Maltose => D-Glucose + Amylose. Amylose + n D-Glucose <=> n Maltose (R05196, EC 2.4.1.25). Catalysed by 4-alpha-glucanotransferase: malQ.
- Maltodextrin => Maltose. Maltodextrin + H2O <=> Maltose (R11262, EC 3.2.1.1). Catalysed by maltose alpha-D-glucosyltransferase / alpha-amylase: treS.
